SRR9220722.asm1 (Gibbons-Lab/2021_microbiome_course_data): Cofactor and Prosthetic Group Biosynthesis (part 1 of 2)
Organism: an organism or community that the file does not name
160 reactions and 183 genes.
The model file names no subsystems; reactions are grouped by the subsystem or pathway that their identifiers have in BiGG, VMH, KEGG or MetaCyc, so a group may be only a fragment of its pathway.

- 4-aminobenzoyl-glutamate + H2O ⇌ 4-Aminobenzoate + L-Glutamate in the cytosol. P-aminobenzoyl-glutamate hydrolase, encoded by k141_29_74 and k141_29_75.
- 4-Aminobenzoate + 6-hydroxymethyl-dihydropterin pyrophosphate → Dihydropteroate + Diphosphate in the cytosol. Dihydropteroate synthase (EC 2.5.1.15), encoded by k141_128_160. Rhea 19949, 19950; KEGG R03067; MetaNetX MNXR140085.
- ATP + Dihydropteroate + L-Glutamate → ADP + 7,8-Dihydrofolate + H+ + Phosphate in the cytosol. Dihydrofolate synthase (EC 6.3.2.12, 6.3.2.17), encoded by k141_159_160. Rhea 23584, 23585; KEGG R02237; MetaNetX MNXR140043.
- 7,8-Dihydrofolate + H+ + Nicotinamide adenine dinucleotide phosphate - reduced ⇌ Nicotinamide adenine dinucleotide phosphate + 5,6,7,8-Tetrahydrofolate in the cytosol. Dihydrofolate reductase (EC 1.5.1.3), encoded by k141_128_160 or k141_159_74 or k141_169_215 or k141_19_6 or k141_96_174. Rhea 15009, 15010; KEGG R00939; MetaNetX MNXR97401.
- ATP + L-Cysteine + L-Glutamate → ADP + Gamma-L-Glutamyl-L-cysteine + H+ + Phosphate in the cytosol. Gamma-glutamylcysteine synthetase (EC 6.3.2.2), encoded by k141_96_308. Rhea 13285, 13286; KEGG R00894; MetaNetX MNXR100074.
- ATP + Gamma-L-Glutamyl-L-cysteine + Glycine → ADP + Reduced glutathione + H+ + Phosphate in the cytosol. Glutathione synthetase (EC 6.3.2.3), encoded by k141_96_31. Rhea 13557, 13558; KEGG R00497; MetaNetX MNXR100450.
- Formaldehyde + Reduced glutathione ⇌ Hydroxymethylglutathione in the cytosol. Formaldehyde glutathione ligase (spontaneous) (EC 4.4.1.22), spontaneous (no gene). Rhea 22488, 22489; KEGG R06982; MetaNetX MNXR99239.
- Hydroxymethylglutathione + Nicotinamide adenine dinucleotide ⇌ S-Formylglutathione + H+ + Nicotinamide adenine dinucleotide - reduced in the cytosol. Formaldehyde dehydrogenase (EC 1.1.1.284), encoded by k141_105_131. Rhea 19985, 19986; KEGG R06983; MetaNetX MNXR99237.
- S-Formylglutathione + H2O → Formate + Reduced glutathione + H+ in the cytosol. S-Formylglutathione hydralase (EC 3.1.2.12), encoded by k141_105_132 or k141_222_96. Rhea 14961, 14962; KEGG R00527; MetaNetX MNXR104357.
- Oxidized glutathione + H+ + Nicotinamide adenine dinucleotide phosphate - reduced ⇌ 2 Reduced glutathione + Nicotinamide adenine dinucleotide phosphate in the cytosol. Glutathione oxidoreductase (EC 1.8.1.7), encoded by k141_127_44 or k141_172_132 or k141_59_32 or (k141_166_44 and k141_59_32). Rhea 11740, 11741; KEGG R00115; MetaNetX MNXR100098.
- ATP + L-Glutamate + TRNA (Glu) → AMP + L-Glutamyl-tRNA(Glu) + Diphosphate in the cytosol. Glutamyl-tRNA synthetase (EC 6.1.1.17, 6.1.1.24), encoded by k141_159_93 or k141_57_121. KEGG R05578; MetaNetX MNXR100295.
- L-Glutamyl-tRNA(Glu) + H+ + Nicotinamide adenine dinucleotide phosphate - reduced → L-Glutamate 1-semialdehyde + Nicotinamide adenine dinucleotide phosphate + TRNA (Glu) in the cytosol. Glutamyl-tRNA reductase (EC 1.2.1.70), encoded by k141_67_27. KEGG R04109; MetaNetX MNXR100294.
- L-Glutamate 1-semialdehyde ⇌ 5-Amino-4-oxopentanoate in the cytosol. Glutamate-1-semialdehyde aminotransferase (EC 5.4.3.8), encoded by k141_169_317. Rhea 14265, 14266; KEGG R02272; MetaNetX MNXR99850.
- 2 5-Amino-4-oxopentanoate → 2 H2O + H+ + Porphobilinogen in the cytosol. Porphobilinogen synthase (EC 4.2.1.24), encoded by k141_105_122. Rhea 24064, 24065; KEGG R00036; MetaNetX MNXR103095.
- H2O + 4 Porphobilinogen → Hydroxymethylbilane + 4 Ammonium in the cytosol. Hydroxymethylbilane synthase (EC 2.5.1.61, 4.3.1.8), encoded by k141_187_45. Rhea 13185, 13186; KEGG R00084; MetaNetX MNXR100658.
- Hydroxymethylbilane → H2O + Uroporphyrinogen III in the cytosol. Uroporphyrinogen-III synthase (EC 4.2.1.75), encoded by k141_187_46 or k141_59_183. Rhea 18965, 18966; KEGG R03165; MetaNetX MNXR105139.
- 2 S-Adenosyl-L-methionine + Uroporphyrinogen III → 2 S-Adenosyl-L-homocysteine + Dihydrosirohydrochlorin + H+ in the cytosol. Uroporphyrinogen methyltransferase (EC 2.1.1.107), encoded by k141_187_47 or k141_59_183. Rhea 32459, 32460; KEGG R03194; MetaNetX MNXR105137.
- Dihydrosirohydrochlorin + Nicotinamide adenine dinucleotide → H+ + Nicotinamide adenine dinucleotide - reduced + Sirohydrochlorin in the cytosol. Sirohydrochlorin dehydrogenase (NAD) (EC 1.3.1.76), encoded by k141_59_183. Rhea 15613, 15614; KEGG R03947; MetaNetX MNXR104373.
- Fe2+ + Sirohydrochlorin → 3 H+ + Siroheme in the cytosol. Sirohydrochlorin ferrochelatase (EC 4.99.1.4), encoded by k141_59_183. Rhea 24360, 24361; KEGG R02864; MetaNetX MNXR104375.
- 4 H+ + Uroporphyrinogen III → 4 CO2 + Coproporphyrinogen III in the cytosol. Uroporphyrinogen decarboxylase (uroporphyrinogen III) (EC 4.1.1.37), encoded by k141_230_10. Rhea 19865, 19866; KEGG R03197; MetaNetX MNXR105140.
- Coproporphyrinogen III + 2 H+ + O2 → 2 CO2 + 2 H2O + Protoporphyrinogen IX in the cytosol. Coproporphyrinogen oxidase (O2 required) (EC 1.3.3.3), encoded by k141_159_64 or k141_96_23 or (k141_211_8 and k141_96_23). Rhea 18257, 18258; KEGG R03220; MetaNetX MNXR96880.
- 1.5 O2 + Protoporphyrinogen IX → 3 H2O + Protoporphyrin in the cytosol. Protoporphyrinogen oxidase (aerobic) (EC 1.3.3.4), encoded by k141_187_1 or k141_67_25. MetaNetX MNXR103128.
- Fe2+ + Protoporphyrin → 2 H+ + Protoheme in the cytosol. Ferrochelatase (EC 4.99.1.1), encoded by k141_105_19 or k141_159_69 or k141_177_55. Rhea 22584, 22585; KEGG R00310; MetaNetX MNXR99471.
- Farnesyl diphosphate + H2O + Protoheme → Heme O C49H56FeN4O5 + Diphosphate in the cytosol. Heme O synthase (EC 2.5.1.-), encoded by k141_105_65. Rhea 28070, 28071; KEGG R07411; MetaNetX MNXR100596.
- 3 Fumarate + Protoporphyrinogen IX → Protoporphyrin + 3 Succinate in the cytosol. Protoporphyrinogen oxidase (anaerobic) (EC 1.3.3.4), encoded by k141_187_1. MetaNetX MNXR103130.
- 2 S-Adenosyl-L-methionine + Coproporphyrinogen III → 2 CO2 + 2 5'-Deoxyadenosine + 2 L-Methionine + Protoporphyrinogen IX in the cytosol. Oxygen Independent coproporphyrinogen-III oxidase (EC 1.3.98.3, 1.3.99.22), encoded by k141_211_8 or k141_96_23. Rhea 15425, 15426; KEGG R06895; MetaNetX MNXR96881.
- 5'-Deoxyadenosine + H2O → 5'-deoxyribose + Adenine in the cytosol. 5'-deoxyadenosine nuclosidase, encoded by k141_169_322. Rhea 29859, 29860; MetaNetX MNXR95069.
- L-Glutamate + 2-Oxo-3-hydroxy-4-phosphobutanoate ⇌ 2-Oxoglutarate + O-Phospho-4-hydroxy-L-threonine in the cytosol. O-Phospho-4-hydroxy-L-threonine:2-oxoglutarate aminotransferase (EC 2.6.1.52), encoded by k141_229_109. Rhea 16573, 16574; KEGG R05085; MetaNetX MNXR102169.
- 2-Oxoglutarate + H+ + Thiamine diphosphate → CO2 + Succinate semialdehyde-thiamin diphosphate anion in the cytosol. 2-oxoglutarate decarboxylase (EC 4.1.1.71), encoded by k141_159_208. MetaNetX MNXR102244.
- Isochorismate + Succinate semialdehyde-thiamin diphosphate anion → 2-Succinyl-6-hydroxy-2,4-cyclohexadiene-1-carboxylate + Pyruvate + Thiamine diphosphate in the cytosol. 2-succinyl-6-hydroxy-2,4-cyclohexadiene 1-carboxylate synthase, encoded by k141_159_208. MetaNetX MNXR134497.
- 2-Succinyl-6-hydroxy-2,4-cyclohexadiene-1-carboxylate → H2O + O-Succinylbenzoate in the cytosol. O-succinylbenzoate-CoA synthase (EC 4.2.1.113), encoded by k141_159_211. Rhea 10196, 10197; KEGG R04031; MetaNetX MNXR108605.
- ATP + Coenzyme A + O-Succinylbenzoate → AMP + Diphosphate + O-Succinylbenzoyl-CoA in the cytosol. O-succinylbenzoate-CoA ligase (EC 6.2.1.26), encoded by k141_159_212 or k141_169_204. Rhea 17009, 17010; KEGG R04030; MetaNetX MNXR104612.
- H+ + O-Succinylbenzoyl-CoA → 1,4-dihydroxy-2-napthoyl-CoA + H2O in the cytosol. 1,4-dihydroxy-2-napthoyl-CoA synthase, encoded by k141_159_210. MetaNetX MNXR97412.
- 1,4-dihydroxy-2-napthoyl-CoA + H2O → Coenzyme A + 1,4-Dihydroxy-2-naphthoate + H+ in the cytosol. 1,4-dihydroxy-2-napthoyl-CoA thioesterase, encoded by k141_166_75 or k141_57_63. MetaNetX MNXR97413.
- 1,4-Dihydroxy-2-naphthoate + All-trans-Octaprenyl diphosphate → 2-Demethylmenaquinone 8 + CO2 + H+ + Diphosphate in the cytosol. 1,4-dihydroxy-2-naphthoate octaprenyltransferase, encoded by k141_174_159. MetaNetX MNXR97406.
- 2-Demethylmenaquinone 8 + S-Adenosyl-L-methionine → S-Adenosyl-L-homocysteine + H+ + Menaquinone 8 in the cytosol. S-adenosylmethione:2-demethylmenaquinone methyltransferase, encoded by k141_187_16. MetaNetX MNXR95823.
- L-Aspartate + Menaquinone 8 → H+ + Iminoaspartate + Menaquinol 8 in the cytosol. L-aspartate oxidase, encoded by k141_1_126. Rhea 29191, 29192; MetaNetX MNXR96092.
- Dihydroxyacetone phosphate + Iminoaspartate → 2 H2O + Phosphate + Quinolinate in the cytosol. Quinolinate synthase (EC 2.5.1.72), encoded by k141_57_56. Rhea 25888, 25889; KEGG R04292; MetaNetX MNXR103400.
- 2 H+ + 5-Phospho-alpha-D-ribose 1-diphosphate + Quinolinate → CO2 + Nicotinate D-ribonucleotide + Diphosphate in the cytosol. Nicotinate-nucleotide diphosphorylase (carboxylating) (EC 2.4.2.19), encoded by k141_169_272. Rhea 12733, 12734; KEGG R03348; MetaNetX MNXR101980.
- 1,4-Dihydroxy-2-naphthoate + H+ + All-trans-Octaprenyl diphosphate → 2-Demethylmenaquinol 8 + CO2 + Diphosphate in the cytosol. 1,4-dihydroxy-2-naphthoate octaprenyltransferase (EC 2.5.1.74), encoded by k141_172_99 or k141_96_260. Rhea 30099, 30100; MetaNetX MNXR97408.
- 2-Demethylmenaquinol 8 + S-Adenosyl-L-methionine → S-Adenosyl-L-homocysteine + H+ + Menaquinol 8 in the cytosol. S-adenosylmethione:2-demthylmenaquinole methyltransferase (menaquinone 8) (EC 2.1.1.163), encoded by k141_187_16. Rhea 30063, 30064; MetaNetX MNXR95819.
- O-Succinylbenzoyl-CoA → Coenzyme A + 1,4-Dihydroxy-2-naphthoate in the cytosol. Naphthoate synthase (EC 4.1.3.36), encoded by k141_159_210 or k141_169_203. Rhea 15525, 15526; KEGG R04150; MetaNetX MNXR102012.
- Glyceraldehyde 3-phosphate + H+ + Pyruvate → CO2 + 1-deoxy-D-xylulose 5-phosphate in the cytosol. 1-deoxy-D-xylulose 5-phosphate synthase (EC 2.2.1.7), encoded by k141_105_73. Rhea 12605, 12606; KEGG R05636; MetaNetX MNXR97831.
- 1-deoxy-D-xylulose 5-phosphate + H+ + Nicotinamide adenine dinucleotide phosphate - reduced → 2-C-methyl-D-erythritol 4-phosphate + Nicotinamide adenine dinucleotide phosphate in the cytosol. 1-deoxy-D-xylulose reductoisomerase (EC 1.1.1.267), encoded by k141_169_334. Rhea 13717, 13718; KEGG R05688; MetaNetX MNXR97830.
- 2-C-methyl-D-erythritol 4-phosphate + CTP + H+ → 4-(cytidine 5'-diphospho)-2-C-methyl-D-erythritol + Diphosphate in the cytosol. 2-C-methyl-D-erythritol 4-phosphate cytidylyltransferase (EC 2.7.7.60), encoded by k141_96_252 or k141_96_253. Rhea 13429, 13430; KEGG R05633; MetaNetX MNXR96807.
- 4-(cytidine 5'-diphospho)-2-C-methyl-D-erythritol + ATP → 2-phospho-4-(cytidine 5'-diphospho)-2-C-methyl-D-erythritol + ADP + H+ in the cytosol. 4-(cytidine 5'-diphospho)-2-C-methyl-D-erythritol kinase (EC 2.7.1.148), encoded by k141_67_29. Rhea 18437, 18438; KEGG R05634; MetaNetX MNXR96558.
- 2-phospho-4-(cytidine 5'-diphospho)-2-C-methyl-D-erythritol → 2-C-methyl-D-erythritol 2,4-cyclodiphosphate + CMP in the cytosol. 2-C-methyl-D-erythritol 2,4-cyclodiphosphate synthase (EC 4.6.1.12), encoded by k141_96_253. Rhea 23864, 23865; KEGG R05637; MetaNetX MNXR101424.
- 2-C-methyl-D-erythritol 2,4-cyclodiphosphate + Nicotinamide adenine dinucleotide - reduced → 1-hydroxy-2-methyl-2-(E)-butenyl 4-diphosphate + H2O + Nicotinamide adenine dinucleotide in the cytosol. 2C-methyl-D-erythritol 2,4 cyclodiphosphate dehydratase, encoded by k141_1_67. MetaNetX MNXR101448.
- 1-hydroxy-2-methyl-2-(E)-butenyl 4-diphosphate + H+ + Nicotinamide adenine dinucleotide - reduced → Dimethylallyl diphosphate + H2O + Nicotinamide adenine dinucleotide in the cytosol. 1-hydroxy-2-methyl-2-(E)-butenyl 4-diphosphate reductase (dmpp) (EC 1.17.1.2), encoded by k141_169_195 or k141_229_113. MetaNetX MNXR97524.
- Dimethylallyl diphosphate + Isopentenyl diphosphate → Geranyl diphosphate + Diphosphate in the cytosol. Dimethylallyltranstransferase (EC 2.5.1.1), encoded by k141_105_72 or k141_128_170. Rhea 22408, 22409; KEGG R01658; MetaNetX MNXR97512.
- Geranyl diphosphate + Isopentenyl diphosphate → Farnesyl diphosphate + Diphosphate in the cytosol. Geranyltranstransferase (EC 2.5.1.10), encoded by k141_105_72 or k141_128_170 or k141_169_335. Rhea 19361, 19362; KEGG R02003; MetaNetX MNXR99634.
- Farnesyl diphosphate + 5 Isopentenyl diphosphate → All-trans-Octaprenyl diphosphate + 5 Diphosphate in the cytosol. Octaprenyl pyrophosphate synthase (EC 2.5.1.90), encoded by k141_128_170. Rhea 27798, 27799; KEGG R09248; MetaNetX MNXR102153.
- 4-Hydroxybenzoate + All-trans-Octaprenyl diphosphate → 3-Octaprenyl-4-hydroxybenzoate + Diphosphate in the cytosol. Hydroxybenzoate octaprenyltransferase (EC 2.5.1.39), encoded by k141_174_159. Rhea 27782, 27783; KEGG R05615; MetaNetX MNXR100566.
- 3-Octaprenyl-4-hydroxybenzoate + H+ → 2-Octaprenylphenol + CO2 in the cytosol. Octaprenyl-hydroxybenzoate decarboxylase (EC 4.1.1.98), encoded by k141_159_164 or k141_187_8 or k141_96_260 or (k141_159_164 and k141_187_8). Rhea 27778, 27779; KEGG R04986; MetaNetX MNXR102201.
- 2-Octaprenylphenol + 0.5 O2 → 2-Octaprenyl-6-hydroxyphenol in the cytosol. 2-Octaprenylphenol hydroxylase, encoded by k141_187_14. MetaNetX MNXR102203.
- 2-Octaprenylphenol + H+ + Nicotinamide adenine dinucleotide phosphate - reduced + O2 → 2-Octaprenyl-6-hydroxyphenol + H2O + Nicotinamide adenine dinucleotide phosphate in the cytosol. 2-Octaprenylphenol hydroxylase (NADPH), encoded by k141_96_80.
- Farnesyl diphosphate + 8 Isopentenyl diphosphate + H+ → 8 Diphosphate + Undecaprenyl diphosphate in the cytosol. Undecaprenyl diphosphate synthase (EC 2.5.1.31), encoded by k141_169_335 or (k141_128_170 and k141_169_335). MetaNetX MNXR105043.
- Isopentenyl diphosphate ⇌ Dimethylallyl diphosphate in the cytosol. Isopentenyl-diphosphate D-isomerase (EC 5.3.3.2), encoded by k141_158_60 or k141_96_96. Rhea 23284, 23285; KEGG R01123; MetaNetX MNXR100796.
- 1-hydroxy-2-methyl-2-(E)-butenyl 4-diphosphate + H+ + Nicotinamide adenine dinucleotide - reduced → H2O + Isopentenyl diphosphate + Nicotinamide adenine dinucleotide in the cytosol. 1-hydroxy-2-methyl-2-(E)-butenyl 4-diphosphate reductase (ipdp) (EC 1.17.1.2), encoded by k141_169_195 or k141_229_113. MetaNetX MNXR100874.
- 1-deoxy-D-xylulose 5-phosphate + Nicotinamide adenine dinucleotide + O-Phospho-4-hydroxy-L-threonine → CO2 + 2 H2O + H+ + Nicotinamide adenine dinucleotide - reduced + Pyridoxine 5'-phosphate + Phosphate in the cytosol. Pyridoxine 5'-phosphate synthase, encoded by k141_169_219 or (k141_169_219 and k141_1_116). MetaNetX MNXR102439.
- O2 + Pyridoxine 5'-phosphate → Hydrogen peroxide + Pyridoxal 5'-phosphate in the cytosol. Pyridoxine 5'-phosphate oxidase (EC 1.4.3.5), encoded by k141_166_28. Rhea 15149, 15150; KEGG R00278; MetaNetX MNXR102438.
- D-Alanine + Pyridoxal 5'-phosphate → Pyridoxamine 5'-phosphate + Pyruvate in the cytosol. D-alanine transaminase, encoded by k141_1_103 or k141_229_75 or (k141_1_103 and k141_229_75). Rhea 28562, 28563; KEGG R01147; MetaNetX MNXR95697.
- H2O + O2 + Pyridoxamine 5'-phosphate → Hydrogen peroxide + Ammonium + Pyridoxal 5'-phosphate in the cytosol. Pyridoxamine 5'-phosphate oxidase (EC 1.4.3.5), encoded by k141_166_28. Rhea 15817, 15818; KEGG R00277; MetaNetX MNXR103355.
- L-Alanine + Pyridoxal 5'-phosphate → Pyridoxamine 5'-phosphate + Pyruvate in the cytosol. Alanine transaminase, encoded by k141_1_103 or k141_229_75 or (k141_1_103 and k141_229_75). Rhea 30023, 30024; MetaNetX MNXR95699.
- H2O + Pyridoxal 5'-phosphate → Phosphate + Pyridoxal in the cytosol. Pyridoxal 5-phosphate phosphatase (EC 3.1.3.74), encoded by k141_105_47 or k141_187_23 or k141_57_126 or k141_57_40. Rhea 20533, 20534; KEGG R00173; MetaNetX MNXR103368.
- ATP + Pyridoxal → ADP + H+ + Pyridoxal 5'-phosphate in the cytosol. Pyridoxal kinase (EC 2.7.1.35), encoded by k141_159_81 or k141_166_26. Rhea 10224, 10225; KEGG R00174; MetaNetX MNXR103361.
- H2O + Pyridoxine 5'-phosphate → Phosphate + Pyridoxine in the cytosol. Pyridoxine 5-phosphate phosphatase (EC 3.1.3.74), encoded by k141_57_40. Rhea 25112, 25113; KEGG R01911; MetaNetX MNXR102440.
- ATP + Pyridoxine → ADP + H+ + Pyridoxine 5'-phosphate in the cytosol. Pyridoxine kinase (EC 2.7.1.35), encoded by k141_159_81 or k141_166_26. Rhea 25108, 25109; KEGG R01909; MetaNetX MNXR103362.
- ATP + L-Cysteine + 1-deoxy-D-xylulose 5-phosphate + L-Tyrosine → 4-Hydroxy-benzyl alcohol + 4-Methyl-5-(2-phosphoethyl)-thiazole + L-Alanine + AMP + CO2 + H2O + H+ + Diphosphate in the cytosol. Thiazole phosphate synthesis, encoded by k141_105_77 or k141_166_69 or k141_1_82 or k141_229_25 or k141_230_17 or (k141_105_70 and k141_230_15) or (k141_166_69 and k141_229_25) or (k141_166_69 and k141_230_15) or (k141_1_82 and k141_229_25) or (k141_1_82 and k141_230_15) or (k141_105_70 and k141_1_82 and k141_230_17) or (k141_105_69 and k141_105_70 and k141_230_15 and k141_230_17 and k141_230_18) or (k141_105_70 and k141_1_82 and k141_230_15 and k141_230_17 and k141_230_18) or (k141_105_70 and k141_1_82 and k141_230_15 and k141_230_16 and k141_230_17 and k141_230_18). MetaNetX MNXR104858.
- 2-Methyl-4-amino-5-hydroxymethylpyrimidine diphosphate + 4-Methyl-5-(2-phosphoethyl)-thiazole + H+ → Diphosphate + Thiamin monophosphate in the cytosol. Thiamine-phosphate diphosphorylase (EC 2.5.1.3), encoded by k141_222_149 or k141_230_14. Rhea 22328, 22329; KEGG R03223; MetaNetX MNXR104908.
- ATP + Thiamin monophosphate → ADP + Thiamine diphosphate in the cytosol. Thiamine-phosphate kinase (EC 2.7.4.16), encoded by k141_105_70 or k141_105_77. Rhea 15913, 15914; KEGG R00617; MetaNetX MNXR104907.
- H2O + Thiamine diphosphate → H+ + Phosphate + Thiamin monophosphate in the cytosol. Thiamin pyrophosphatase (EC 3.6.1.-, 3.6.1.15), encoded by k141_34_12 or k141_96_24. Rhea 27998, 27999; KEGG R00615; MetaNetX MNXR104756.
- L-Cysteine + Dethiobiotin ⇌ L-Alanine + Biotin + 2 H+ in the cytosol. Biotin synthase (ala-L producing), encoded by k141_57_31. MetaNetX MNXR96341.
- Dethiobiotin + 2 Sulfur ⇌ Biotin + Hydrogen sulfide in the cytosol. Biotin synthase (EC 2.8.1.6), encoded by k141_57_31. MetaNetX MNXR138148.
- 2-Oxoglutarate + H+ + Isochorismate → 2-succinyl-5-enolpyruvyl-6-hydroxy-3-cyclohexene-1-carboxylate + CO2 in the cytosol. 2-succinyl-5-enolpyruvyl-6-hydroxy-3-cyclohexene-1-carboxylate synthase (EC 2.2.1.9), encoded by k141_159_208. Rhea 25593, 25594; KEGG R08165; MetaNetX MNXR104329.
- 2-succinyl-5-enolpyruvyl-6-hydroxy-3-cyclohexene-1-carboxylate → 2-Succinyl-6-hydroxy-2,4-cyclohexadiene-1-carboxylate + Pyruvate in the cytosol. 2-succinyl-6-hydroxy-2,4-cyclohexadiene 1-carboxylate synthase (EC 4.2.99.20), encoded by k141_159_208 or k141_159_209. Rhea 25597, 25598; KEGG R08166; MetaNetX MNXR111742.
- H2O + O-Phospho-4-hydroxy-L-threonine → 4-Hydroxy-L-threonine + Phosphate in the cytosol. 4-Hydroxy-L-threonine synthase (EC 4.2.3.1), encoded by k141_169_171. Rhea 30659, 30660; KEGG R05086; MetaNetX MNXR95024.
- 4-Hydroxy-L-threonine + ATP → ADP + H+ + O-Phospho-4-hydroxy-L-threonine in the cytosol. 4-Hydroxy-L-threonine kinase (EC 2.7.1), encoded by k141_169_170. Rhea 28787, 28788; MetaNetX MNXR95023.
- Chorismate + L-Glutamine → 4-amino-4-deoxychorismate + L-Glutamate in the cytosol. 4-amino-4-deoxychorismate synthase (EC 2.6.1.85), encoded by k141_166_200 or k141_59_191 or (k141_166_200 and k141_59_191). Rhea 11672, 11673; KEGG R01716; MetaNetX MNXR95440.